Galactose metabolism in Bacteroides stercoris ATCC 43183
Subsystem of EMBL GEMs Bacteroides stercoris ATCC 43183, a genome-scale metabolic model of Bacteroides stercoris ATCC 43183. It holds 4 reactions and 1 gene.
The model file names no subsystems; reactions are grouped by the subsystem or pathway that their identifiers have in BiGG, VMH, KEGG or MetaCyc, so a group may be only a fragment of its pathway.

reaction | equation | compartment | EC | gene rule | PMID
Galactose 1 phosphate uridylyltransferase | Alpha-D-Galactose 1-phosphate + H+ + UTP ⇌ Diphosphate + UDPgalactose | cytosol | 2.7.7.64 | - | -
Raffinose galactohydrolase | H2O + Raffinose → D-Galactose + Sucrose | cytosol | 3.2.1.22 | BACSTE_RS11605 | -
Beta-glucuronidase (tryptophanyl) | H2O + Tryptophanyl-beta-D-glucuronide → D-Glucuronate + H+ + L-Tryptophan | cytosol | - | - | -
Glucuronosyltransferase (tryptophanyl) | L-Tryptophan + UDP-D-glucuronate ⇌ UDP + Tryptophanyl-beta-D-glucuronide | cytosol | - | - | -